Pathway: Cyanoamino acid metabolism - Achromobacter xylosoxidans NH44784-1996
KEGG pathway axo00460
Organism: Achromobacter xylosoxidans NH44784-1996 (Prokaryotes > Bacteria > Betaproteobacteria > Achromobacter)
Derived from the reference map by orthology, which does not show that the pathway is active here.
Class: Metabolism > Metabolism of other amino acids

Reactions:
* Formamide => Ammonia. Formamide + H2O <=> Formate + Ammonia (R00524, EC 3.5.1.49). Catalysed by formamidase: NH44784_057351.
* alpha-Aminopropiononitrile => Alanine. alpha-Aminopropiononitrile + 2 H2O <=> Alanine + Ammonia (R03542, EC 3.5.5.1). Catalysed by nitrilase: NH44784_006991, NH44784_017291.
* gamma-Amino-gamma-cyanobutanoate => Glutamate. gamma-Amino-gamma-cyanobutanoate + 2 H2O <=> Glutamate + Ammonia (R01887, EC 3.5.5.1). Catalysed by nitrilase: NH44784_006991, NH44784_017291.
* L-Asparagine => L-Aspartate. L-Asparagine + H2O <=> L-Aspartate + Ammonia (R00485, EC 3.5.1.1). Catalysed by L-asparaginase: NH44784_022371; L-asparaginase / beta-aspartyl-peptidase: NH44784_004791.
* 3-Cyano-L-alanine => gamma-Glutamyl-beta-cyanoalanine. 3-Cyano-L-alanine + L-Glutamate <=> gamma-Glutamyl-beta-cyanoalanine + H2O (R03970, EC 2.3.2.2). Catalysed by gamma-glutamyltranspeptidase / glutathione hydrolase: NH44784_006201, NH44784_012221, NH44784_013691, NH44784_029551, NH44784_034741, NH44784_042091, NH44784_062921.
* 3-Aminopropiononitrile => gamma-Glutamyl-beta-aminopropiononitrile. 3-Aminopropiononitrile + L-Glutamate <=> gamma-Glutamyl-beta-aminopropiononitrile + H2O (R03971, EC 2.3.2.2). Catalysed by gamma-glutamyltranspeptidase / glutathione hydrolase: NH44784_006201, NH44784_012221, NH44784_013691, NH44784_029551, NH44784_034741, NH44784_042091, NH44784_062921.
* Glycine <=> L-Serine. 5,10-Methylenetetrahydrofolate + Glycine + H2O <=> Tetrahydrofolate + L-Serine (R00945, EC 2.1.2.1). Catalysed by glycine hydroxymethyltransferase: NH44784_015011.
